Tyrosine metabolism in Streptococcus agalactiae LMG 15089
Subsystem of AGORA2 Streptococcus agalactiae LMG 15089, a genome-scale metabolic model of Streptococcus agalactiae LMG 15089, version 2.01. It holds 6 reactions and 11 genes.

reaction | equation | compartment | EC | gene rule | PMID
3, 4-Dihydroxyphenylethyleneglycol:NAD+ Oxidoreductase | 3,4-Dihydroxymandelaldehyde + H+ + NADH ⇌ 3,4-Dihydroxyphenylethyleneglycol + NAD+ | cytosol | 1.1.1.1 | SAG0085_RS115575 or SAG0085_RS115580 or SAG0085_RS119515 or QOR44_RS07990 [WP_001200719.1] | -
3-Maleylpyruvate cis-trans-isomerase | Maleylpyruvate ⇌ 3-Fumarylpyruvate | cytosol | - | WP_000933071.1 | -
prephenate dehydrogenase | NAD+ + Prephenate → 3-(4-hydroxyphenyl)pyruvate + CO2 + NADH | cytosol | 1.3.1.12 | WP_000774716.1 | -
Tyrosine Transaminase | 2-Oxoglutarate + L-tyrosine ⇌ 3-(4-hydroxyphenyl)pyruvate + L-glutamate | cytosol | 2.6.1.1, 2.6.1.5, 2.6.1.57, 2.6.1.9 | (QOR44_RS02875 [WP_000221826.1] or SAG0085_RS116060) or SAG0085_RS112775 | -
PrephenateNADP+ oxidoreductase(decarboxylating) | NADP+ + Prephenate → 3-(4-hydroxyphenyl)pyruvate + CO2 + NADPH | cytosol | 1.3.1.13 | WP_000774716.1 | -
ATP:[protein]-L-tyrosine O-phosphotransferase (receptor-type) | ATP + H+ + Protein tyrosine ⇌ Protein Tyrosine Phosphate + ADP | cytosol | - | WP_001215128.1 or WP_000002567.1 | -

Genes: SAG0085_RS115575, SAG0085_RS115580, SAG0085_RS119515, QOR44_RS07990, WP_000933071.1, WP_000774716.1, WP_001215128.1, WP_000002567.1, QOR44_RS02875, SAG0085_RS116060, SAG0085_RS112775